Reactions with no subsystem in an organism or community that the file does not name
Subsystem of mycoides_protein (tomstoten/bionetwork_project), a genome-scale metabolic model of an organism or community that the file does not name. It holds 105 reactions and 48 genes.
Gene identifiers with a prefix, such as rer:RER_01260, appear to be sequence matches in KEGG and can belong to other species.

1. ATP:adenylylsulfate 3'-phosphotransferase (rxn03372_c), EC 2.7.1.25
   Adenylylselenate + ATP <=> 3'-Phosphoadenylylselenate + ADP + H+  (cytosol)
   Genes: rer:RER_01260 or star:G3545_22785 or rpd:RPD_1153 or asz:ASN_3690 or pseb:EOK75_17890 or gur:Gura_3828 or vna:PN96_11810

2. 3'(2'),5'-BISPHOSPHATE-NUCLEOTIDASE-RXN (rxn32810_c), EC 3.1.3.7
   Adenosine 3-5-bisphosphate + H2O => Phosphate + AMP  (cytosol)
   Genes: dat:HRM2_10850 or mml:MLC_1310

3. dTDPglucose 4-epimerase (rxn32605_c), EC 5.1.3.2
   dTDPglucose <=> dTDP-galactose  (cytosol)
   Genes: mml:MLC_8200

4. [enzyme]-S-sulfanylcysteine:tRNA-uridine sulfurtransferase(ATP-hydrolysing) (rxn14132_c), EC 2.8.1.4
   tRNA uridine + C15812 + ATP <=> C15811 + tRNA containing s2U + PPi + AMP  (cytosol)
   Genes: mml:MLC_4240

5. tRNA uridine 5-carboxymethylaminomethyl modification (rxn14208_c)
   Glycine + 5-Formyltetrahydrofolate + AH2 + tRNA containing s2U <=> Tetrahydrofolate + A + tRNA containing cnm5s2U + H2O  (cytosol)
   Genes: mml:MLC_8890 or fno:Fnod_0375 or crt:A355_02 or fba:FIC_01068 or oci:FEZ18_13495 or cpas:Clopa_4906 or ocy:OSSY52_14560 or ayw:AYWB_665 or mml:MLC_0720 or mds:MDIS_00015

6. Bifunctional Dihydrofolate Reductase-Thymidylate Synthase 1 / Dhfr-Ts (Thy-1) (rxn00685_c), EC 1.5.1.3
   NAD + Tetrahydrofolate => Folate + NADH + 3 H+  (cytosol)

7. Cofactor Pool (cofactor_rxn)
   0.005 Mn2+ + 0.005 Mg + 0.005 BIOT + 0.005 PAN + 0.005 Pyridoxol + 0.005 Folate + 0.005 Nicotinamide + 0.005 ABEE + 0.005 Riboflavin + 0.005 Thiamin + 0.005 Co2+ + 0.005 Na+ + 0.005 Ca2+ + 0.005 Fe2+ + 0.005 K+ + 0.005 Cl- + 0.005 Acetyl-CoA + 0.0005 CoA + 0.0005 FAD + 0.005 NAD + 0.005 NADH + 0.005 NADP + 0.005 NADPH + 0.005 ATP + 0.005 ADP + 0.5 Phosphate + 0.005 PPi + 0.005 GTP + 0.005 GDP => Cofactor Pool  (cytosol)

8. Biomass Reaction (biomass_GmNeg)
   0.4 Protein biosynthesis + 0.15 RNA transcription + 0.05 DNA replication + 0.05 Lipid + 0.2 Cofactor Pool + 20 H2O + 20 ATP => Biomass + 20 ADP + 20 Phosphate  (cytosol)

9. B-Galactosidase (rxn29965_c), EC 3.2.1.108, 3.2.1.23
   Galactose + D-Glucose => LACT + H2O  (cytosol)
   Genes: phs:C2L64_52680

10. ATP:N-acetyl-D-glucosamine 1-phosphotransferase (rxn15882_c), EC 2.7.1.162
   ATP + N-Acetyl-beta-D-glucosamine <=> 2-acetamido-2-deoxy-1-O-phosphonato-alpha-D-glucopyranose + ADP + H+  (cytosol)
   Genes: labr:CHH27_22135

11. Purine-Nucleoside:Phosphate Ribosyltransferase (rxn01684_c), EC 2.4.2.1
   Purine + Ribose 1-phosphate => Nebularine + Phosphate  (cytosol)
   Genes: mlc:MSB_A0907

12. L-lysine:[tRNA(Ile2)]-cytidine34 ligase (AMP-forming) (rxn16439_c), EC 6.3.4.19
   [tRNA(Ile2)]-cytidine34 + ATP + L-Lysine <=> [tRNA(Ile2)]-lysidine34 + H2O + PPi + AMP  (cytosol)
   Genes: mml:MLC_0380

13. Isomaltase (rxn34303_c), EC 3.2.1.10
   Dextrin + 2 H2O <=> 2 ALPHA-D-GLUCOSE  (cytosol)
   Genes: mml:MLC_1830

14. R06199 (rxn15596_c), EC 3.2.1.10, 3.2.1.3
   H2O + Dextrin <=> ALPHA-D-GLUCOSE  (cytosol)
   Genes: mml:MLC_1830

15. (Deoxyribonucleotide)n:5'-phospho-(deoxyribonucleotide)m ligase (AMP-forming, NMN-forming) (rxn15043_c), EC 6.5.1.2
   DNA 5'-phosphate + NAD <=> DNA + AMP + Nicotinamide ribonucleotide  (cytosol)
   Genes: mml:MLC_7120 or rum:CK1_05510

16. Dihydrolipoamide Dehydrogenase (rxn38078_c), EC 1.8.1.4
   Dihydrolipoamide + NAD <=> Lipoamide + NADH + H+  (cytosol)
   Genes: mmy:MSC_0544 or mml:MLC_2690

17. PYRUVATEDECARB-RXN (rxn38276_c), EC 1.2.4.1
   Pyruvate + H+ + Lipoamide => S-Acetyldihydrolipoamide + CO2  (cytosol)
   Genes: mml:MLC_2720 or mml:MLC_2710

18. NADH:(quinone-acceptor) oxidoreductase (rxn06429_c), EC 1.6.5.2
   Vitamin K + NADH + H+ <=> Reduced Vitamin K + NAD  (cytosol)
   Genes: carg:RSJ17_16830

19. Os03g0599800 protein (rxn21936_c), EC 5.4.99.30
   UDP-L-arabinofuranose <=> UDP-L-arabinose  (cytosol)
   Genes: mml:MLC_8210

20. 6-Phospho-Beta-D-Glucosyl-(1->4)-D-Glucose 6-Phosphoglucohydrolase (rxn15078_c), EC 3.2.1.86
   cellobiose 6-phoshate + H2O <=> beta-D-Glucose + beta-D-Glucose 6-phosphate  (cytosol)
   Genes: mml:MLC_7670

21. Atp:L-Selenomethione S-Adenosyltransferase (rxn03264_c), EC 2.5.1.6
   H2O + ATP + Selenomethionine <=> Se-Adenosylselenomethionine + Phosphate + PPi + H+  (cytosol)
   Genes: mml:MLC_4720

22. rxn47493_c
   phosphoribulosylformimino-AICAR-phosphate + NH3 => H2O + H+ + D-erythro-imidazol-glycerol-phosphate + AICAR  (cytosol)

23. Imidazoleglycerol-phosphate dehydratase (rxn30136_c)
   episterol ester, yeast-specific <=> H2O + imidazole acetol-phosphate  (cytosol)

24. CDP diacylglycerol inositon 3-phosphatidyltransferase (rxn10737_c)
   L-Inositol + CDP-1,2-dihexadecanoylglycerol <=> 1-Phosphatidyl-myo-inositol + CMP + H+  (cytosol)

25. phospholipase C (rxn10633_c)
   H2O + 1-Phosphatidyl-myo-inositol <=> Inositol 1-phosphate + 1,2-Diacyl-sn-glycerol dihexadecanoyl + H+  (cytosol)

26. palmitoyl-UDP-glucosyltransferase (monoglucosyl) (rxn10280_c)
   UDP-glucose + 1,2-Diacyl-sn-glycerol dihexadecanoyl <=> UDP + Monoglucosyl-1,2 dipalmitoylglycerol  (cytosol)

27. palmitoyl-UDP-glucosyltransferase (diglucosyl) (rxn10271_c)
   Monoglucosyl-1,2 dipalmitoylglycerol + UDP-glucose <=> Diglucosyl-1,2 dipalmitoylglycerol + UDP  (cytosol)

28. Lipid composition (lipid_rxn)
   0.005 Phosphatidylglycerophosphate ditetradecanoyl + 0.005 Diglucosyl-1,2 dimyristoylglycerol + 0.005 Monoglucosyl-1,2 dimyristoylglycerol + 0.005 Phosphatidylglycerophosphate dihexadecanoyl + 0.005 Phosphatidylglycerol dioctadecanoyl + 0.005 Diglucosyl-1,2 dipalmitoylglycerol + 0.005 Monoglucosyl-1,2 dipalmitoylglycerol => Lipid  (cytosol)

29. ADP Glucose Pyrophosphorylase (rxn33894_c), EC 2.7.7.27
   50 ATP + 50 Glucose-1-phosphate <=> 50 ADP + 50 PPi + Starch  (cytosol)

30. [matodextrin has been excluded, C unbalanced]beta-amylase (BMY1) / 1,4-alpha-D-glucan maltohydrolase (rxn34305_c), EC 3.2.1.2
   Starch + H2O <=> Maltose  (cytosol)
   Genes: mml:MLC_1750 or mml:MLC_1740

31. CDP-Diacylglycerol pyrophostatase (n-C14:0) (rxn08200_c), EC 3.6.1.26
   CDP-1,2-ditetradecanoylglycerol + H2O <=> 1,2-ditetradecanoyl-sn-glycerol 3-phosphate + CMP + H+  (cytosol)

32. diacylglycerol kinase (n-C14:0) (rxn08295_c), EC 2.7.1.107
   1,2-Diacyl-sn-glycerol ditetradecanoyl + ATP <=> ADP + 1,2-ditetradecanoyl-sn-glycerol 3-phosphate  (cytosol)

33. Phospholipase A2 (phosphatidate, n-C14:0) (periplasm) (rxn09145_c), EC 3.1.1.4
   H2O + 1,2-ditetradecanoyl-sn-glycerol 3-phosphate <=> 1-tetradecanoyl-sn-glycerol 3-phosphate + 2 H+ + Myristic acid  (cytosol)

34. phospholipase B (phosphatidylcholine), yeast-specific (rxn13382_c)
   H2O + 0.005 Lecithin <=> 0.27 Palmitate + 0.02 Decanoate + 0.06 ddca + 0.1 Myristic acid + 0.17 hexadecenoate + 0.09 octadecadienoate (n-C18:2) + 0.5 Glycerophosphocholine + 0.05 ocdca + 0.24 octadecenoate  (cytosol)

35. rxn11305 (rxn11305_c)
   ATP + 8 NAD + 8 CoA + 8 FAD + Palmitate => 8 NADH + PPi + AMP + 8 Acetyl-CoA + 8 H+ + 8 FADH2  (cytosol)

36. Fatty acid oxidation (octadecenoate) (rxn10643_c)
   octadecenoate + 8 H2O + ATP + 8 NAD + 9 CoA + 7 FAD <=> 8 NADH + PPi + AMP + 9 Acetyl-CoA + 9 H+ + 7 FADH2  (cytosol)

37. Fatty acid oxidation (n-C16:1) (rxn10663_c)
   7 H2O + ATP + 7 NAD + 8 CoA + 6 FAD + hexadecenoate <=> 7 NADH + PPi + AMP + 8 Acetyl-CoA + 8 H+ + 6 FADH2  (cytosol)

38. b-ketoacyl synthetase (n-C18:1) (rxn10030_c)
   15 NADPH + Acetyl-CoA + 22 H+ + 8 Malonyl-CoA <=> 7 H2O + 15 NADP + 9 CoA + 8 CO2 + octadecenoate  (cytosol)

39. (18:1) Desaturase (rxn33907_c), EC 1.14.99.-
   NADH + O2 + H+ + ocdca <=> 2 H2O + NAD + octadecenoate  (cytosol)

40. episterol ester hydrolase, yeast-specific (rxn13255_c)
   H2O + 0.01 episterol ester, yeast-specific <=> 0.01 hexacosanoate + H+ + 0.02 Palmitate + 0.03 ocdca + 0.015 Myristic acid + 0.01 Episterol + 0.655 hexadecenoate + 0.27 octadecenoate  (cytosol)

41. 2-acyl-glycerophospho-glycerol acyltransferase (n-C18:0) (rxn07965_c), EC 2.3.1.40
   ocdca + 2-Acyl-sn-glycero-3-phosphoglycerol octadecanoyl + ATP <=> Phosphatidylglycerol dioctadecanoyl + PPi + AMP + H+  (cytosol)

42. Lysophospholipase L2 (2-acylglycerophosphoglycerol, n-C18:0) (rxn08850_c), EC 3.1.1.5
   H2O + 2-Acyl-sn-glycero-3-phosphoglycerol octadecanoyl <=> H+ + ocdca + Glycerophosphoglycerol  (cytosol)

43. Lysophospholipase L1 (2-acylglycerophosphotidate, n-C14:0) (periplasm) (rxn08797_c), EC 3.1.1.5
   H2O + 1-tetradecanoyl-sn-glycerol 3-phosphate <=> H+ + Glycerol-3-phosphate + Myristic acid  (cytosol)

44. acyl-ACP:sn-glycerol-3-phosphate 1-O-acyltransferase (rxn14401_c), EC 2.3.1.15
   Acyl-[acyl-carrier protein] + Glycerol-3-phosphate <=> ACP + 1-Acyl-sn-glycerol 3-phosphate  (cytosol)
   Genes: mmy:MSC_0480 or mml:MLC_1090

45. acyl-ACP:1-acyl-sn-glycerol-3-phosphate 2-O-acyltransferase (rxn14402_c), EC 2.3.1.51
   1-Acyl-sn-glycerol 3-phosphate + Acyl-[acyl-carrier protein] <=> 1,2-diacyl-sn-glycerol 3-phosphate + ACP  (cytosol)
   Genes: mmym:MMS_A0636

46. glycoprotein-phosphatidylinositol phosphatidohydrolase (rxn07123_c), EC 3.1.4.50
   H2O <=> 1,2-diacyl-sn-glycerol 3-phosphate  (cytosol)

47. rxn42635_c
   ATP + Decanoate + ACP <=> PPi + AMP  (cytosol)

48. rxn47701_c
   ATP + L-Glutamate + ACP <=> PPi + AMP  (cytosol)

49. rxn43204_c
   ATP + L-Threonine + ACP <=> PPi + AMP  (cytosol)

50. Phosphatidylglycerol synthase (n-C16:0) (rxn09111_c), EC 2.7.8.5
   Glycerol-3-phosphate + CDP-1,2-dihexadecanoylglycerol <=> Phosphatidylglycerophosphate dihexadecanoyl + CMP  (cytosol)

51. Phosphatidylglycerol synthase (n-C14:0) (rxn09109_c), EC 2.7.8.5
   Glycerol-3-phosphate + CDP-1,2-ditetradecanoylglycerol <=> CMP + Phosphatidylglycerophosphate ditetradecanoyl  (cytosol)

52. fatty acid synthase (n-C16:0) (rxn09433_c)
   2 NADPH + 3 H+ + Malonyl-CoA + Myristic acid => H2O + 2 NADP + CoA + CO2 + Palmitate  (cytosol)

53. fatty-acid-CoA thioesterase (octadecenoate) (rxn08445_c)
   Octadecenoyl-CoA + H2O <=> CoA + 2 H+ + octadecenoate  (cytosol)

54. Fatty acid oxidation (n-C16:0) (rxn10104_c)
   7 NADH + PPi + AMP + 8 Acetyl-CoA + 8 H+ + 7 FADH2 => 7 H2O + ATP + 7 NAD + 8 CoA + 7 FAD + Palmitate  (cytosol)

55. fatty acid synthase (n-C14:0) (rxn09437_c)
   2 NADPH + 3 H+ + Malonyl-CoA + ddca => H2O + 2 NADP + CoA + CO2 + Myristic acid  (cytosol)

56. fatty-acid--CoA ligase (octadecynoate) (rxn13271_c)
   ATP + CoA + octadecadienoate (n-C18:2) <=> PPi + AMP + Octadecynoyl-CoA  (cytosol)

57. Oleoyl-CoA desaturase (n-C18:1CoA -> n-C18:2CoA) (rxn09457_c)
   Octadecenoyl-CoA + NADPH + O2 + H+ <=> Octadecynoyl-CoA + 2 H2O + NADP  (cytosol)

58. Glycerophosphodiester phosphodiesterase GDE1 (rxn30131_c)
   H2O => Glycerol-3-phosphate + Choline  (cytosol)

59. alpha-1,4-glucan-protein synthase (UDP-forming) (rxn27512_c), EC 2.4.1.112
   General-Protein-Substrates + UDP-GLUCOSE <=> Cpd-8540 + UDP  (cytosol)

60. alpha-1,4-glucan-protein synthase (UDP-forming) (rxn27511_c), EC 2.4.1.112
   Protein + UDP-GLUCOSE <=> UDP + Cpd-8540  (cytosol)

61. rxn06999 (rxn06999_c), EC 2.7.-.-
   Phosphatidylethanolamine <=> 1,2-Diacyl-sn-glycerol  (cytosol)

62. para-aminobenzoate synthetase component II (rxn11258_c)
   Chorismate + L-Glutamine => Pyruvate + L-Glutamate + H+ + ABEE  (cytosol)

63. Protein synthesis (B. subtilis) (rxn05296_c)
   0.4928 L-Glutamate + 0.7723 Glycine + 0.5051 L-Alanine + 0.6114 L-Lysine + 0.2801 L-Aspartate + 0.3653 L-Arginine + 0.4928 L-Glutamine + 0.4091 L-Serine + 0.2145 L-Methionine + 0.1028 L-Tryptophan + 0.3329 L-Phenylalanine + 0.2097 L-Tyrosine + 0.1073 L-Cysteine + 0.6555 L-Leucine + 0.1546 L-Histidine + 0.3041 L-Proline + 0.2801 L-Asparagine + 0.5807 L-Valine + 0.3526 L-Threonine + 0.5107 L-Isoleucine <=> Protein  (cytosol)

64. Protein Synthesis C (rxn31601_c)
   1.527 L-Glutamate + 0.044 Glycine + 1.153 L-Alanine + 5.7e-05 L-Lysine + 0.414 L-Aspartate + 0.096 L-Arginine + 0.612 L-Serine + 0.123 L-Methionine + 0.004 L-Tryptophan + 0.313 L-Phenylalanine + 0.244 L-Tyrosine + 1.509 L-Leucine + 0.091 L-Histidine + 0.762 L-Proline + 0.249 L-Valine + 0.175 L-Threonine + 0.464 L-Isoleucine + 0.031 L-Cystine <=> Protein  (cytosol)

65. rxn05787 (rxn05787_c)
   Protein <=> L-Glutamyl-tRNA-Glu  (cytosol)

66. Glutamyl-tRNA synthetase, mitochondrial (rxn13032_c)
   ATP + L-Glutamate <=> PPi + AMP + L-Glutamyl-tRNA-Glu  (cytosol)

67. L Glutamate Trna Glu Ligase Amp Forming (rxn31475_c)
   33 ATP + 26 L-Glutamate + 12 tRNA-Glu <=> 22 PPi + 43 AMP + 39 H+ + 6 L-Glutamyl-tRNA-Glu  (cytosol)

68. Protein biosynthesis (protein_rxn)
   0.5 L-Alanine + 0.25 L-Arginine + 0.5 L-Asparagine + 0.5 L-Aspartate + 0.05 L-Cysteine + 0.25 L-Glutamine + 0.5 L-Glutamate + 0.5 Glycine + 0.05 L-Histidine + 0.5 L-Isoleucine + 0.5 L-Leucine + 0.5 L-Lysine + 0.25 L-Methionine + 0.5 L-Phenylalanine + 0.25 L-Proline + 0.5 L-Serine + 0.5 L-Threonine + 0.05 L-Tryptophan + 0.25 L-Tyrosine + 0.5 L-Valine + H2O + 20 ATP => Protein biosynthesis + 20 ADP + 20 Phosphate  (cytosol)

69. 4-Aminobenzoate Hydroxylase (rxn18920_c), EC 1.14.13.27
   ABEE + NADH-P-OR-NOP + O2 + 2 H+ <=> p-Aminophenol + NAD(P)+ + H2O + CO2  (cytosol)

70. RNA transcription (rna_rxn)
   0.5 CTP + 0.5 UTP + 2 ATP + 0.5 GTP + H2O => RNA transcription + 2 ADP + 2 Phosphate + PPi  (cytosol)

71. L-valine:NADP+ oxidoreductase (deaminating) (rxn00901_c), EC 1.4.1.8
   L-Valine + H2O + NADP <=> NADPH + NH3 + H+ + 3-Methyl-2-oxobutanoate  (cytosol)

72. RXN0-3261 (rxn26044_c), EC 3.4.11.-
   General-Protein-Substrates <=> Peptides + L-Arginine  (cytosol)

73. ethylene forming enzyme (rxn22979_c)
   3 O2 + 3 2-Oxoglutarate + L-Arginine + 3 H+ => 1-Pyrroline-5-carboxylate + 2 Ethylene + Carbamidine + 3 H2O + 7 CO2 + Succinate  (cytosol)

74. Flavastacin (rxn18158_c), EC 3.4.24.-, 3.4.24.76
   H2O + General-Protein-Substrates <=> 2 Peptides  (cytosol)

75. rxn41672_c
   H+ + H2S => CoM + MTTL  (cytosol)

76. R02818 (rxn15366_c)
   L-Cysteine => L-Serine  (cytosol)

77. L-serine:tRNASec ligase (AMP-forming) (rxn31730_c), EC 6.1.1.11
   tRNA(Sec) + ATP + L-Serine <=> L-Seryl-tRNA(Sec) + 2 ADP + PPi + AMP  (cytosol)
   Genes: mml:MLC_0570

78. TECA4S (rxn10197_c)
   30 UDP-N-acetyl-D-galactosamine + H2O + 30 UDP-glucose <=> tcam + 30 UDP + 30 H+ + 30 UMP  (cytosol)

79. Minor Teichoic Acid Synthesis (N=30) (rxn05263_c)
   30 H2O + 30 UDP-glucose + 30 UDP-N-acetyl-D-galactosamine <=> tcam + 30 UDP + 60 H+ + 30 UMP  (cytosol)

80. CTP:Sedoheptulose 7-phosphate 1-phosphotransferase (rxn01346_c), EC 2.7.1.11
   CTP + Sedoheptulose7-phosphate <=> H+ + CDP + Sedoheptulose 1,7-bisphosphate  (cytosol)

81. DNA replication (dna_rxn)
   dATP + 0.5 dCTP + TTP + 0.5 dGTP + 4 ATP + H2O => DNA replication + 4 ADP + 4 Phosphate + PPi  (cytosol)

82. rxn06477 (rxn06477_c)
   Cycloartenol <=> Zymosterol  (cytosol)

83. rxn03190 (rxn03190_c), EC 1.1.1.170, 1.1.1.270, 1.14.13.72
   Zymosterol + 2 CO2 => 6 O2 + 6 NADPH + 6 H+  (cytosol)

84. acyl-CoA:malonyl-CoA C-acyltransferase (decarboxylating, oxoacyl- (rxn05017_c), EC 2.3.1.161
   Dihydromonacolin L => 11 NADPH + S-Adenosyl-L-methionine + Acetyl-CoA + 10 H+ + 8 Malonyl-CoA  (cytosol)

85. S-adenosyl-L-methionine:rRNA (guanine-N2-)-methyltransferase (rxn07214_c), EC 2.1.1.171, 2.1.1.172, 2.1.1.173
   rRNA + S-Adenosyl-L-methionine <=> rRNA containing N2-methylguanine + S-Adenosyl-homocysteine  (cytosol)
   Genes: pmo:Pmob_1502 or fnu:FN0907 or ccl:Clocl_3863 or mcou:NCTC10179_00445 or mml:MLC_1990

86. S-Adenosyl-L-methionine:tRNA (guanine-N1-)-methyltransferase (rxn11548_c)
   tRNA guanine + S-Adenosyl-L-methionine <=> tRNA containing N1-methylguanine + S-Adenosyl-homocysteine + H+  (cytosol)
   Genes: mml:MLC_4020

87. biotin-synthase--ala-L-producing (rxn13428_c)
   Dethiobiotin + 2 S-Adenosyl-L-methionine + L-Cysteine => BIOT + L-Alanine + 2 L-Methionine + 2 Deoxyadenosine  (cytosol)

88. Aminotransferase (rxn11347_c)
   L-Methionine + 3MOP <=> L-Isoleucine + 4-methylthio 2-oxobutyrate  (cytosol)

89. Aminotransferase (rxn11204_c)
   L-Tryptophan + 4-methylthio 2-oxobutyrate => L-Methionine + p-hydroxyphenylpyruvate  (cytosol)

90. rxn44344_c, EC 3.13.1.8
   H2O + S-Adenosyl-L-methionine <=> L-Methionine + H+ + Adenosine  (cytosol)

91. Malonyl Coa 4 Coumaroyl Coa Malonyltransferase Cyclizing Reducing (rxn31514_c)
   27 4-Coumaroyl-CoA + 21 NADPH + 80 H+ + 31 Malonyl-CoA => 21 Isoliquiritigenin + 21 H2O + 21 NADP + 58 CoA + 21 CO2  (cytosol)

92. malonyl-CoA:4-coumaroyl-CoA malonyltransferase (cyclizing, reducing) (rxn05020_c), EC 2.3.1.170
   4 CoA + 3 CO2 + Isoliquiritigenin => NADPH + H+ + 3 Malonyl-CoA + 4-Coumaroyl-CoA  (cytosol)

93. Threonine dehydrogenase (rxn13143_c)
   H2O + NAD + L-Threonine <=> NADH + Acetate + Glycine + 2 H+  (cytosol)

94. RXN-10033 (rxn20819_c)
   NH3 + H+ + 5-Dehydroquinate => 4 H2O + ABEE  (cytosol)

95. rxn47850_c
   Cl- + H+ + Oxidized glutathione + Quinol <=> 2 GSH  (cytosol)

96. rxn42256_c, EC 2.3.1.6
   CoA => Acetyl-CoA + Choline  (cytosol)

97. rxn43986_c
   CTP + 2 Hydrogen oxide <=> H2O  (cytosol)

98. myristoyl-UDP-glucosyltransferase (monoglucosyl) (rxn10281_c)
   UDP-glucose + 1,2-Diacyl-sn-glycerol ditetradecanoyl <=> UDP + Monoglucosyl-1,2 dimyristoylglycerol  (cytosol)

99. myristoyl-UDP-glucosyltransferase (diglucosyl) (rxn10272_c)
   UDP-glucose + Monoglucosyl-1,2 dimyristoylglycerol <=> UDP + Diglucosyl-1,2 dimyristoylglycerol  (cytosol)

100. L-Histidinol:NAD+ oxidoreductase (rxn00859_c), EC 1.1.1.23
   L-Histidinol + H2O + 2 NAD <=> L-Histidine + 2 NADH + 3 H+  (cytosol)

101. Nitrite:Nitrite Oxidoreductase (rxn16597_c), EC 1.7.6.1
   3 Nitrite <=> Nitrate + H2O + H+ + 2 NO  (cytosol)

102. nitric oxide, NAD(P)H2:oxygen oxidoreductase (rxn03990_c), EC 1.14.12.17
   NADH + 2 O2 + 2 NO => NAD + H+ + 2 Nitrate  (cytosol)

103. rxn41785_c, EC 1.17.1.11
   NAD + 2 Formate + 2 Oxidized-ferredoxins <=> NADH + 2 CO2 + H+ + 2 Reduced-ferredoxins  (cytosol)

104. rxn41598_c, EC 1.18.6.2
   40 H2O + 40 ATP + N2 + 12 Reduced-ferredoxins <=> 3 H2 + 40 ADP + 40 Phosphate + 2 NH3 + 26 H+ + 12 Oxidized-ferredoxins  (cytosol)

105. RXN-1161 (rxn28196_c), EC 1.7.7.-
   Nitrite + 6 Reduced-ferredoxins <=> H2O + NH3 + 6 Oxidized-ferredoxins  (cytosol)